EMBL GEMs Eubacterium ramulus ATCC 29099: Valine, leucine, and isoleucine metabolism
Organism: Eubacterium ramulus ATCC 29099
15 reactions and 10 genes.
The model file names no subsystems; reactions are grouped by the subsystem or pathway that their identifiers have in BiGG, VMH, KEGG or MetaCyc, so a group may be only a fragment of its pathway.

reaction | equation | compartment | EC | gene rule | PMID
ACLS: Acetolactate synthase | H+ + 2 Pyruvate -> (S)-2-Acetolactate + CO2 | cytosol | 2.2.1.6 | WP_021740129.1 or (ilvN [WP_021738992_1] and WP_021740129.1) | -
KARA1: Ketol-acid reductoisomerase (2,3-dihydroxy-3-methylbutanoate) | (R)-2,3-Dihydroxy-3-methylbutanoate + NADP+ <-> (S)-2-Acetolactate + H+ + NADPH | cytosol | 1.1.1.86 | ilvC [WP_021738991_1] | -
DHAD1: Dihydroxy-acid dehydratase (2,3-dihydroxy-3-methylbutanoate) | (R)-2,3-Dihydroxy-3-methylbutanoate -> 3-Methyl-2-oxobutanoate + H2O | cytosol | 4.2.1.9 | WP_021740128.1 | -
IPPS: 2-isopropylmalate synthase | 3-Methyl-2-oxobutanoate + Acetyl-CoA + H2O -> 3-Carboxy-3-hydroxy-4-methylpentanoate + CoA + H+ | cytosol | 2.3.3.13 | leuA [WP_021738631_1] | -
IPPMIb: 2-isopropylmalate hydratase | 2-Isopropylmaleate + H2O <-> 3-Carboxy-3-hydroxy-4-methylpentanoate | cytosol | 4.2.1.33 | ACIRUQ_RS03960 [WP_021738989_1] and leuC [WP_021738990_1] | -
VALTA: Valine transaminase | 2-Oxoglutarate + L-Valine <-> 3-Methyl-2-oxobutanoate + L-Glutamate | cytosol | 2.6.1.6 | ACIRUQ_RS10305 [WP_021737592_1] | -
ILETA: Isoleucine transaminase | 2-Oxoglutarate + L-Isoleucine <-> (S)-3-Methyl-2-oxopentanoate + L-Glutamate | cytosol | 2.6.1.42 | ACIRUQ_RS10305 [WP_021737592_1] | -
LEUTA: Leucine transaminase | 2-Oxoglutarate + L-Leucine <-> 4-Methyl-2-oxopentanoate + L-Glutamate | cytosol | 2.6.1.67 | ACIRUQ_RS10305 [WP_021737592_1] | -
IPMD: 3-isopropylmalate dehydrogenase | 3-Carboxy-2-hydroxy-4-methylpentanoate + NAD+ -> 3-Carboxy-4-methyl-2-oxopentanoate + H+ + NADH | cytosol | 1.1.1.85 | WP_021740127.1 | -
OMCDC: 2-Oxo-4-methyl-3-carboxypentanoate decarboxylation | 3-Carboxy-4-methyl-2-oxopentanoate + H+ -> 4-Methyl-2-oxopentanoate + CO2 | cytosol | 1.1.1.85 | WP_021740127.1 (can also be spontaneous) | -
IPPMIa: 3-isopropylmalate dehydratase | 3-Carboxy-2-hydroxy-4-methylpentanoate <-> 2-Isopropylmaleate + H2O | cytosol | 4.2.1.33 | ACIRUQ_RS03960 [WP_021738989_1] and leuC [WP_021738990_1] | -
THRD_L: L-threonine deaminase | L-Threonine -> 2-Oxobutanoate + Ammonium | cytosol | 4.3.1.19 | WP_044964045.1 | -
ACHBS: 2-aceto-2-hydroxybutanoate synthase | 2-Oxobutanoate + H+ + Pyruvate -> (S)-2-Aceto-2-hydroxybutanoate + CO2 | cytosol | 2.2.1.6 | ilvN [WP_021738992_1] and WP_021740129.1 | -
KARA2: Ketol-acid reductoisomerase (2-Acetolactate) | (S)-2-Aceto-2-hydroxybutanoate + H+ + NADPH <-> (R)-2,3-Dihydroxy-3-methylpentanoate + NADP+ | cytosol | 1.1.1.86 | ilvC [WP_021738991_1] | -
DHAD2: Dihydroxy-acid dehydratase (2,3-dihydroxy-3-methylpentanoate) | (R)-2,3-Dihydroxy-3-methylpentanoate -> (S)-3-Methyl-2-oxopentanoate + H2O | cytosol | 4.2.1.9 | WP_021740128.1 | -

Genes: ilvN, WP_021740129.1, WP_021740128.1, ACIRUQ_RS10305, WP_021740127.1, ACIRUQ_RS03960, leuC, leuA, ilvC, WP_044964045.1